BiGGr 562_50214: Threonine and Lysine Metabolism
Organism: Escherichia coli (genome 562.50214)
19 reactions and 25 genes.
The model file names no subsystems; reactions are grouped by the subsystem or pathway that their identifiers have in BiGG, VMH, KEGG or MetaCyc, so a group may be only a fragment of its pathway.

reaction | equation | compartment | EC | gene rule | PMID
succinyl-diaminopimelate desuccinylase | H2O + N-(3-carboxylatopropionyl)-LL-2,6-diaminopimelate(2-) => (2S,6S)-2,6-diaminopimelic acid dizwitterion + succinate(2-) | cytosol | 3.5.1.18 | JFBCMFDJ_02066 | -
diaminopimelate epimerase | (2S,6S)-2,6-diaminopimelic acid dizwitterion <=> meso-2,6-diaminopimelic acid dizwitterion | cytosol | 5.1.1.7 | JFBCMFDJ_00636 | -
diaminopimelate decarboxylase | meso-2,6-diaminopimelic acid dizwitterion + hydron => CO2 + L-lysinium(1+) | cytosol | 4.1.1.20 | JFBCMFDJ_01714 | -
lysine 2,3-aminomutase | L-lysinium(1+) <=> (3S)-3,6-diammoniohexanoate | cytosol | 5.4.3.2 | JFBCMFDJ_00281 | -
lysine decarboxylase | hydron + L-lysinium(1+) => cadaverine(2+) + CO2 | cytosol | 4.1.1.18 | JFBCMFDJ_04535 or JFBCMFDJ_00297 | -
homoserine kinase | ATP(4-) + L-homoserine => ADP(3-) + hydron + O-phosphonato-L-homoserine(2-) | cytosol | 2.7.1.39 | JFBCMFDJ_00035 | -
aspartate kinase | L-aspartate(1-) + ATP(4-) <=> 4-phosphonato-L-aspartic acid(2-) + ADP(3-) | cytosol | 2.7.2.4 | JFBCMFDJ_00036 or JFBCMFDJ_00493 or JFBCMFDJ_00405 | -
aspartate-semialdehyde dehydrogenase | L-aspartic acid 4-semialdehyde + NADP(3-) + phosphate <=> 4-phosphonato-L-aspartic acid(2-) + hydron + NADPH(4-) | cytosol | 1.2.1.11 | JFBCMFDJ_01040 | -
dihydrodipicolinate reductase (NADPH) | (S)-2,3-dihydrodipicolinate(2-) + hydron + NADPH(4-) => NADP(3-) + (S)-2,3,4,5-tetrahydrodipicolinate(2-) | cytosol | 1.3.1.26 | JFBCMFDJ_00007 | -
homoserine dehydrogenase (NADPH) | L-homoserine + NADP(3-) <=> L-aspartic acid 4-semialdehyde + hydron + NADPH(4-) | cytosol | 1.1.1.3 | JFBCMFDJ_00493 or JFBCMFDJ_00036 | -
dihydrodipicolinate synthase | L-aspartic acid 4-semialdehyde + pyruvate => (S)-2,3-dihydrodipicolinate(2-) + 2 H2O + hydron | cytosol | - | JFBCMFDJ_02056 | -
L-allo-threonine dehydrogenase | L-allothreonine zwitterion + NADP(3-) <=> L-2-amino-3-oxobutanoic acid + hydron + NADPH(4-) | cytosol | 1.1.1.381 | JFBCMFDJ_03098 | -
L-2-amino-3-oxobutanoate decarboxylation (spontaneous) | L-2-amino-3-oxobutanoic acid + hydron => ammonioacetone + CO2 | cytosol | 1.1.1.381 | none (spontaneous) | -
aminopropanol dehydrogenase reversible | ammonioacetone + hydron + NADH(2-) <=> (2R)-2-hydroxypropylammonium + NAD(1-) | cytosol | 1.1.1.75, 2.3.1.37 | JFBCMFDJ_00488 | -
tetrahydrodipicolinate succinylase | H2O + succinyl-CoA(5-) + (S)-2,3,4,5-tetrahydrodipicolinate(2-) => coenzyme A(4-) + L-2-succinylamino-6-oxoheptanedioate(3-) | cytosol | 2.3.1.117 | JFBCMFDJ_04556 | -
succinyldiaminopimelate transaminase | 2-oxoglutarate(2-) + N-(3-carboxylatopropionyl)-LL-2,6-diaminopimelate(2-) <=> L-glutamate(1-) + L-2-succinylamino-6-oxoheptanedioate(3-) | cytosol | 2.6.1.17 | JFBCMFDJ_01112 or JFBCMFDJ_03385 or JFBCMFDJ_02807 or JFBCMFDJ_01897 or JFBCMFDJ_03764 | -
phospho-L-threonine phosphatase (periplasmic) | H2O + O-phosphonato-L-threonine(2-) => phosphate + L-threonine zwitterion | periplasm | 3.1.3 | JFBCMFDJ_00371 or JFBCMFDJ_04339 | -
L-allo-Threonine Aldolase | L-allothreonine zwitterion => acetaldehyde + glycine | cytosol | - | JFBCMFDJ_01978 or JFBCMFDJ_03801 | -
Threonine aldolase | L-threonine zwitterion => acetaldehyde + glycine | cytosol | 4.1.2.48, 4.1.2.5 | JFBCMFDJ_01978 or JFBCMFDJ_03801 | -